# Cardiolipin Biosynthesis CL(a-13:0/i-20:0/a-13:0/a-15:0) (SMP0047856, PW048762)

Organism: Homo sapiens
Category: Disease

## Summary
Cardiolipin (CL) is an important component of the inner mitochondrial membrane where it constitutes about 20% of the total lipid composition. It is essential for the optimal function of numerous enzymes that are involved in mitochondrial energy metabolism. (Wikipedia) Cardiolipin biosynthesis occurs mainly in the mitochondria, but there also exists an alternative synthesis route for CDP-diacylglycerol that takes place in the endoplasmic reticulum. This second route may supplement this pathway. All membrane-localized enzymes are coloured dark green in the image. First, dihydroxyacetone phosphate (or glycerone phosphate) from glycolysis is used by the cytosolic enzyme glycerol-3-phosphate dehydrogenase [NAD(+)] to synthesize sn-glycerol 3-phosphate. Second, the mitochondrial outer membrane enzyme glycerol-3-phosphate acyltransferase esterifies an acyl-group to the sn-1 position of sn-glycerol 3-phosphate to form 1-acyl-sn-glycerol 3-phosphate (lysophosphatidic acid or LPA). Third, the enzyme 1-acyl-sn-glycerol-3-phosphate acyltransferase converts LPA into phosphatidic acid (PA or 1,2-diacyl-sn-glycerol 3-phosphate) by esterifying an acyl-group to the sn-2 position of the glycerol backbone. PA is then transferred to the inner mitochondrial membrane to continue cardiolipin synthesis. Fourth, magnesium-dependent phosphatidate cytidylyltransferase catalyzes the conversion of PA into CDP-diacylglycerol. Fifth, CDP-diacylglycerol--glycerol-3-phosphate 3-phosphatidyltransferase synthesizes phosphatidylglycerophosphate (PGP). Sixth, phosphatidylglycerophosphatase and protein-tyrosine phosphatase dephosphorylates PGP to form phosphatidylglycerol (PG). Last, cardiolipin synthase catalyzes the synthesis of cardiolipin by transferring a phosphatidyl group from a second CDP-diacylglycerol to PG. It requires a divalent metal cation cofactor. Newly synthesized cardiolipins undergo remodeling, a process carried out by the enzyme tafazzin. A mutated tafazzin gene disrupts this post-synthetic remodeling and causes Barth syndrome (BTHS), an X-linked human disease (PMID: 16973164). BTHS patients seem to lack acyl specificity and consequently, many potential cardiolipin species can exist (PMID: 16226238).

## Proteins
Phosphatidate cytidylyltransferase 2 (CDS2, O95674); Cardiolipin synthase (CRLS1, Q9UJA2); CDP-diacylglycerol--glycerol-3-phosphate 3-phosphatidyltransferase, mitochondrial (PGS1, Q32NB8); Glycerol-3-phosphate acyltransferase 1, mitochondrial (GPAM, Q9HCL2); Glycerol-3-phosphate dehydrogenase [NAD(+)], cytoplasmic (GPD1, P21695); Phosphatidylglycerophosphatase and protein-tyrosine phosphatase 1 (PTPMT1, Q8WUK0); 1-acyl-sn-glycerol-3-phosphate acyltransferase epsilon (AGPAT5, Q9NUQ2)

## Metabolites
Anteisotridecanoyl-CoA; CDP-DG(a-13:0/a-15:0); CDP-DG(a-13:0/i-20:0); CL(a-13:0/i-20:0/a-13:0/a-15:0); Coenzyme A; Cytidine monophosphate; Cytidine triphosphate; Dihydroxyacetone phosphate; Glycerol 3-phosphate; Hydrogen Ion; Isoeicosanoyl-CoA; LPA(a-13:0/0:0); NAD; NADH; PA(a-13:0/i-20:0); PG(a-13:0/i-20:0); PGP(a-13:0/i-20:0); Phosphate; Pyrophosphate; Water

## Reactions and transport
1. NADH + Dihydroxyacetone phosphate + Hydrogen Ion => NAD + Glycerol 3-phosphate; catalyst: Glycerol-3-phosphate dehydrogenase [NAD(+)], cytoplasmic (GPD1)
2. Anteisotridecanoyl-CoA + Glycerol 3-phosphate => Coenzyme A + LPA(a-13:0/0:0); catalyst: Glycerol-3-phosphate acyltransferase 1, mitochondrial (GPAM)
3. LPA(a-13:0/0:0) + Isoeicosanoyl-CoA => Coenzyme A + PA(a-13:0/i-20:0); catalyst: 1-acyl-sn-glycerol-3-phosphate acyltransferase epsilon (AGPAT5)
4. Cytidine triphosphate + PA(a-13:0/i-20:0) => CDP-DG(a-13:0/i-20:0) + Pyrophosphate; catalyst: Phosphatidate cytidylyltransferase 2 (CDS2); EC 2.7.7.41
5. CDP-DG(a-13:0/i-20:0) + Glycerol 3-phosphate => Cytidine monophosphate + PGP(a-13:0/i-20:0); catalyst: CDP-diacylglycerol--glycerol-3-phosphate 3-phosphatidyltransferase, mitochondrial (PGS1); EC 2.7.8.5
6. Water + PGP(a-13:0/i-20:0) => PG(a-13:0/i-20:0) + Phosphate; catalyst: Phosphatidylglycerophosphatase and protein-tyrosine phosphatase 1 (PTPMT1)
7. PG(a-13:0/i-20:0) + CDP-DG(a-13:0/a-15:0) => Cytidine monophosphate + CL(a-13:0/i-20:0/a-13:0/a-15:0); catalyst: Cardiolipin synthase (CRLS1)

## Linked pathways
Glycolysis via Dihydroxyacetone phosphate

## References
PMID 16678169, PMID 21173190, PMID 22409430, PMID 18238778, PMID 16460752, PMID 24549054, PMID 7772607, PMID 14702039, PMID 17974005